One subsystem of SRR9220513.asm1 (Gibbons-Lab/2021_microbiome_course_data), a genome-scale metabolic model of an organism or community that the file does not name: 5 reactions and 1 gene.
The model file names no subsystems; reactions are grouped by the subsystem or pathway that their identifiers have in BiGG, VMH, KEGG or MetaCyc, so a group may be only a fragment of its pathway.

1. Protocatechuate 3 4 dioxygenase, EC 1.13.11.3
   3,4-Dihydroxybenzoate + O2 → Cis,cis-Butadiene-1,2,4-tricarboxylate + 2 H+  (cytosol)

2. 3 carboxy cis cis muconate cycloisomerase, EC 5.5.1.2
   Cis,cis-Butadiene-1,2,4-tricarboxylate + H+ → 4-Carboxymuconolactone  (cytosol)

3. 4-CARBOXYMUCONOLACTONE-DECARBOXYLASE-RXN, EC 4.1.1.44
   4-Carboxymuconolactone + H+ → 5-Oxo-4,5-dihydrofuran-2-acetate + CO2  (cytosol)
   Genes: k141_189_6

4. 3-oxoadipate enol-lactone hydrolase, EC 3.1.1.24
   5-Oxo-4,5-dihydrofuran-2-acetate + H2O → 3-Oxoadipate + H+  (cytosol)

5. 3-oxoadipate CoA-transferase, EC 2.8.3.6
   3-Oxoadipate + Succinyl-CoA → 3-Oxoadipyl-CoA + Succinate  (cytosol)

Subsystem: Aromatic Compounds Degradation, B Ketoadipate pathway